Pseudomonas_aeruginosa_PAO1_SEED_model (cdanielmachado/carveme_paper): Phenylpropanoid biosynthesis
Organism: Pseudomonas aeruginosa PAO1
6 reactions and 3 genes.
The model file names no subsystems; reactions are grouped by the subsystem or pathway that their identifiers have in BiGG, VMH, KEGG or MetaCyc, so a group may be only a fragment of its pathway.

1. sinapoyl aldehyde:NAD oxidoreductase (rxn05142_c0), EC 1.2.1.68
   H2O + NAD + Sinapaldehyde <=> NADH + 2 H+ + Sinapate  (cytosol_0)
   Genes: hemA or hemA

2. sinapoyl aldehyde:NADP oxidoreductase (rxn05143_c0), EC 1.2.1.68
   H2O + NADP + Sinapaldehyde <=> NADPH + 2 H+ + Sinapate  (cytosol_0)
   Genes: hemA or hemA

3. Coniferyl aldehyde:NAD oxidoreductase (rxn03970_c0), EC 1.2.1.68
   H2O + NAD + Ferulaldehyde <=> NADH + 2 H+ + Ferulate  (cytosol_0)
   Genes: hemA or hemA

4. Coniferyl aldehyde:NADP oxidoreductase (rxn03971_c0), EC 1.2.1.68
   H2O + NADP + Ferulaldehyde <=> NADPH + 2 H+ + Ferulate  (cytosol_0)
   Genes: hemA or hemA

5. Caffeoyl CoA quinate O 3 4 dihydroxycinnamoyltransferase (rxn01429_c0), EC 2.3.1.133, 2.3.1.99, 3.1.2.-
   Quinate + Caffeoyl-CoA <=> CoA + Chlorogenate  (cytosol_0)
   Genes: PA0920

6. trans-cinnamate,NADPH:oxygen oxidoreductase (4-hydroxylating) (rxn14020_c0), EC 1.14.13.11
   NADPH + O2 + H+ + Cinnamoyl-CoA <=> H2O + NADP + 4-Coumaroyl-CoA  (cytosol_0)
   Genes: msuD

Genes: hemA, PA0920, msuD